Vitamins and Cofactor Biosynthesis in Streptomyces coelicolor A3(2)
Subsystem of modelS (sulheim/iKS1317), a genome-scale metabolic model of Streptomyces coelicolor A3(2). It holds 12 reactions and 8 genes.
The model file names no subsystems; reactions are grouped by the subsystem or pathway that their identifiers have in BiGG, VMH, KEGG or MetaCyc, so a group may be only a fragment of its pathway.

reaction | equation | compartment | EC | gene rule | PMID
adenosylcobinamide-phosphate synthase | adenosyl-cobyric acid + 1-Aminopropan-2-ol + ATP -> Adenosyl cobinamide + ADP + H+ + Phosphate | cytoplasm | 6.3.1.10 | cobD | -
adenosylcobinamide-phosphate synthase | adenosyl-cobyric acid + D-1-Aminopropan-2-ol O-phosphate + ATP -> Adenosyl cobinamide phosphate + ADP + H+ + Phosphate | cytoplasm | 6.3.1.10 | cobD | -
cobalt-precorrin-8X methylmutase | cobalt-precorrin 8 <-> Cobyrinic acid | cytoplasm | 5.4.99.60 | cobH | -
Cob(II)yrinate a,c-diamide synthase (glutamine-hydrolysing) | 2 ATP + Cobyrinic acid + 2 L-Glutamine + H2O -> 2 ADP + Cob(II)yrinate a,c diamide + 2 L-Glutamate + H+ + Diphosphate | cytoplasm | 6.3.5.11 | cobB | -
cob(II)yrinic acid a,c-diamide reductase | 2 Cob(II)yrinate a,c diamide + Nicotinamide adenine dinucleotide - reduced -> 2 Cob(I)yrinate a,c diamide + H+ + Nicotinamide adenine dinucleotide | cytoplasm | - | - | -
1,4-dihydroxy-6-naphthoate synthase | Cyclic de-hypoxanthine futalosine -> 1,4-Dihydroxy-6-naphthoate + D-Glyceraldehyde | cytoplasm | - | SCD12A.09c | -
futalosine hydrolase | futalosine + H2O -> de-Hypoxanthine futalosine + Hypoxanthine | cytoplasm | 3.2.2.26 | SCD12A.10c | -
hydroxymethylpyrimidine kinase (CTP) | 4-Amino-5-hydroxymethyl-2-methylpyrimidine + CTP -> 4-Amino-2-methyl-5-phosphomethylpyrimidine + CDP + H+ | cytoplasm | 2.7.1.49 | SC7A1.07 | -
hydroxymethylpyrimidine kinase (UTP) | 4-Amino-5-hydroxymethyl-2-methylpyrimidine + UTP -> 4-Amino-2-methyl-5-phosphomethylpyrimidine + H+ + UDP | cytoplasm | 2.7.1.49 | SC7A1.07 | -
hydroxymethylpyrimidine kinase (GTP) | 4-Amino-5-hydroxymethyl-2-methylpyrimidine + GTP -> 4-Amino-2-methyl-5-phosphomethylpyrimidine + GDP + H+ | cytoplasm | 2.7.1.49 | SC7A1.07 | -
(E)-4-hydroxy-3-methylbut-2-en-1-yl-diphosphate:oxidized ferredoxin oxidoreductase (hydrating) | 2-C-methyl-D-erythritol 2,4-cyclodiphosphate + 2 Reduced ferredoxin + H+ <-> 2 Oxidized ferredoxin + 1-hydroxy-2-methyl-2-(E)-butenyl 4-diphosphate + H2O | cytoplasm | 1.17.7.1 | ispG and ispG | -
sirohydrochlorin cobaltochelatase | Co2+ + dihydrosirohydrochlorin -> cobalt-precorrin 2 + 3 H+ | cytoplasm | 4.99.1.3 | SCI39.05 | -